Transport in an organism or community that the file does not name
Subsystem of GEM_ADVE_OB3b_sMMO (junwony/OB3b_GEM), a genome-scale metabolic model of an organism or community that the file does not name. It holds 20 reactions and 32 genes.
The model file names no subsystems; reactions are grouped by the subsystem or pathway that their identifiers have in BiGG, VMH, KEGG or MetaCyc, so a group may be only a fragment of its pathway.

1. phosphate ABC transporter permease protein (rxn11268_c0)
   PPi [cytosol] + H+ [cytosol] => PPi [extracellular space] + H+ [extracellular space]
   Genes: ADVE02_v2_12846
   MetaNetX MNXR136581

2. phosphate-transporting ATPase (rxn05145_c0), EC 3.6.3.27, 7.3.2.1
   H2O [cytosol] + ATP [cytosol] + Phosphate [extracellular space] => ADP [cytosol] + 2 Phosphate [cytosol] + H+ [cytosol]
   Genes: ADVE02_v2_10170 and ADVE02_v2_11778 and ADVE02_v2_13734 and ADVE02_v2_13071 and ADVE02_v2_11777 and ADVE02_v2_11775 and ADVE02_v2_11776
   MetaNetX MNXR102870

3. zinc transport via ABC system (rxn05150_c0), EC 3.A.1.15.-, 7.2.2.s
   H2O [cytosol] + ATP [cytosol] + Zn2+ [extracellular space] => ADP [cytosol] + Phosphate [cytosol] + Zn2+ [cytosol] + H+ [cytosol]
   Genes: ADVE02_v2_12554 and ADVE02_v2_12556 and ADVE02_v2_12555
   Rhea 29796; MetaNetX MNXR105281

4. ATP phosphohydrolase (polar-amino-acid-importing) (rxn05146_c0), EC 3.6.3.21
   H2O [cytosol] + ATP [cytosol] + L-Glutamate [extracellular space] => ADP [cytosol] + Phosphate [cytosol] + L-Glutamate [cytosol] + H+ [cytosol]
   Genes: ADVE02_v2_10612
   MetaNetX MNXR100299

5. ATP phosphohydrolase (ferric-ion-transporting) (rxn05195_c0), EC 3.6.3.30
   H2O [cytosol] + ATP [cytosol] + fe3 [extracellular space] => ADP [cytosol] + Phosphate [cytosol] + H+ [cytosol] + fe3 [cytosol]
   Rhea 12333; MetaNetX MNXR99525

6. manganese transport in via proton symport (rxn05618_c0), EC 2.A.55.-.-
   Mn2+ [extracellular space] + H+ [extracellular space] => Mn2+ [cytosol] + H+ [cytosol]
   Genes: ADVE02_v2_12855 and ADVE02_v2_13393
   MetaNetX MNXR101681

7. nitrate-transporting ATPase (rxn05171_c0), EC 3.6.3.26
   H2O [cytosol] + ATP [cytosol] + Nitrate [extracellular space] => ADP [cytosol] + Phosphate [cytosol] + H+ [cytosol] + Nitrate [cytosol]
   Genes: ADVE02_v2_20162 and ADVE02_v2_20161
   Rhea 13182; MetaNetX MNXR101991

8. nitrate transport in via proton symport (rxn05627_c0)
   H+ [extracellular space] + Nitrate [extracellular space] <=> H+ [cytosol] + Nitrate [cytosol]
   Genes: ADVE02_v2_12458 and ADVE02_v2_11065
   MetaNetX MNXR101993

9. phosphate transport in/out via three Na+ symporter (rxn05313_c0), EC 2.A.58.-.-
   Phosphate [extracellular space] + 3 Na+ [extracellular space] <=> Phosphate [cytosol] + 3 Na+ [cytosol]
   Genes: ADVE02_v2_11949
   MetaNetX MNXR102874

10. magnesium transport in/out via permease (no H+) (rxn05616_c0), EC 1.A.35.-.-
   Mg [cytosol] <=> Mg [extracellular space]
   Genes: ADVE02_v2_11031
   MetaNetX MNXR101507

11. Methane Transport (rxn10471_c0)
   Methane [extracellular space] <=> Methane [cytosol]
   MetaNetX MNXR96664

12. calcium transport in/out via proton antiporter (rxn05514_c0), EC 2.A.19.-.-
   Ca2+ [extracellular space] + H+ [cytosol] => Ca2+ [cytosol] + H+ [extracellular space]
   MetaNetX MNXR96437

13. chlorideion transport out via diffusion (rxn10473_c0)
   Cl- [extracellular space] => Cl- [cytosol]
   MetaNetX MNXR96797

14. H2MPT_transport
   7,8-Dihydromethanopterin [extracellular space] <=> 7,8-Dihydromethanopterin [cytosol]

15. CO_exchange
   CO [cytosol] <=> CO [extracellular space]

16. HBA_exchange
   4-Hydroxy-benzylalcohol [cytosol] <=> 4-Hydroxy-benzylalcohol [extracellular space]

17. Copper transport via ABC system (rxn10481_c0)
   H2O [cytosol] + ATP [cytosol] + Cu2+ [extracellular space] => ADP [cytosol] + Phosphate [cytosol] + Cu2+ [cytosol] + H+ [cytosol]
   Genes: ADVE02_v2_12039 and ADVE02_v2_14129 and ADVE02_v2_14471 and ADVE02_v2_11796
   MetaNetX MNXR96952

18. Copper-transporting ATPase (rxn05528_c0), EC 3.6.3.-, 3.6.3.4
   H2O [cytosol] + ATP [cytosol] + Cu2+ [cytosol] => ADP [cytosol] + Phosphate [cytosol] + Cu2+ [extracellular space] + H+ [cytosol]
   Genes: ADVE02_v2_12039 and ADVE02_v2_14129 and ADVE02_v2_14471 and ADVE02_v2_11796
   MetaNetX MNXR96950

19. cytochrome-c oxidase (H+/e- = 2) (rxn10043_c0), EC 1.9.3.1
   0.5 O2 [cytosol] + 6 H+ [cytosol] + 2 Cytochrome c2+ [cytosol] <=> H2O [cytosol] + 4 H+ [extracellular space] + 2 Cytochrome c3+ [cytosol]
   Genes: ADVE02_v2_13027 and ADVE02_v2_13023 and ADVE02_v2_13022 and ADVE02_v2_12400 and ADVE02_v2_12401
   MetaNetX MNXR138190

20. cytochrome-c reductase (ubiquinol8: 4 protons translocated) (rxn13689_c0), EC 1.10.2.2
   2 Cytochrome c3+ [cytosol] + 2 H+ [cytosol] + Ubiquinol-8 [cytosol] => 2 Cytochrome c2+ [cytosol] + 4 H+ [extracellular space] + Ubiquinone-8 [cytosol]
   Genes: ADVE02_v2_10640 and ADVE02_v2_10641 and ADVE02_v2_10642